Organism: Rattus norvegicus
Category: Metabolite Pathway / Metabolic

Description
A triglyceride (TG, triacylglycerol, TAG, or triacylglyceride) is an ester derived from glycerol and three fatty acids. Triglycerides are the main constituents of body fat in humans and other animals, as well as vegetable fat. They are also present in the blood to enable the bidirectional transference of adipose fat and blood glucose from the liver, and are a major component of human skin oils (Wikipedia). De novo biosynthesis of triglycerides is also known as the phosphatidic acid pathway, and it is mainly associated with the liver and adipose tissue. All membrane-localized enzymes are coloured dark green in the image. First, dihydroxyacetone phosphate (or glycerone phosphate) from glycolysis is used by the cytosolic enzyme glycerol-3-phosphate dehydrogenase [NAD(+)] to synthesize sn-glycerol 3-phosphate. Second, the mitochondrial outer membrane enzyme glycerol-3-phosphate acyltransferase esterifies an acyl-group to the sn-1 position of sn-glycerol 3-phosphate to form 1-acyl-sn-glycerol 3-phosphate (lysophosphatidic acid or LPA). The next three steps are localized to the endoplasmic reticulum membrane. The enzyme 1-acyl-sn-glycerol-3-phosphate acyltransferase converts LPA into phosphatidic acid (1,2-diacyl-sn-glycerol 3-phosphate) by esterifying an acyl-group to the sn-2 position of the glycerol backbone. Next, magnesium-dependent phosphatidate phosphatase catalyzes the conversion of phosphatidic acid into diacylglycerol. Last, the enzyme diacylglycerol O-acyltransferase synthesizes triacylglycerol from diacylglycerol and a fatty acyl-CoA.

Proteins
Glycerol-3-phosphate dehydrogenase [NAD(+)] (Gpd1l, D3ZAP9); Glycerol-3-phosphate acyltransferase 2, mitochondrial (Gpat2, D3ZI76); 1-acylglycerol-3-phosphate O-acyltransferase 1; Lipin 2; Diacylglycerol O-acyltransferase 1 (Dgat1, Q9ERM3)

Metabolites
Coenzyme A; DG(i-21:0/14:0/0:0); Dihydroxyacetone phosphate; Glycerol 3-phosphate; Hydrogen Ion; Isoheneicosanoyl-CoA; Isotetracosanoyl-CoA; LPA(i-21:0/0:0); NAD; NADH; PA(i-21:0/14:0); Phosphate; TG(i-21:0/14:0/i-24:0); Tetradecanoyl-CoA; Water

Reactions and transport
1. NADH + Dihydroxyacetone phosphate + Hydrogen Ion => NAD + Glycerol 3-phosphate; catalysed by Glycerol-3-phosphate dehydrogenase [NAD(+)], cytoplasmic (Gpd1l)
2. Isoheneicosanoyl-CoA + Glycerol 3-phosphate => Coenzyme A + LPA(i-21:0/0:0); catalysed by Glycerol-3-phosphate acyltransferase 2, mitochondrial (Gpat2)
3. Transport: LPA(i-21:0/0:0) [Mitochondrial Outer Membrane] => LPA(i-21:0/0:0) [Endoplasmic Reticulum Membrane]
4. LPA(i-21:0/0:0) + Tetradecanoyl-CoA => Coenzyme A + PA(i-21:0/14:0); catalysed by 1-acylglycerol-3-phosphate O-acyltransferase 1
5. Water + PA(i-21:0/14:0) => DG(i-21:0/14:0/0:0) + Phosphate; catalysed by Lipin 2
6. Isotetracosanoyl-CoA + DG(i-21:0/14:0/0:0) => Coenzyme A + TG(i-21:0/14:0/i-24:0); catalysed by Diacylglycerol O-acyltransferase (Dgat1)

Linked pathways
Glycolysis via Dihydroxyacetone phosphate

References
PMID 15057822, PMID 22673903

Pathway: De Novo Triacylglycerol Biosynthesis TG(i-21:0/14:0/i-24:0) (SMP0107623, PW108664)